Pathway: Metabolic pathways - Panthera pardus (leopard) (part 8 of 15)
KEGG pathway ppad01100
Organism: Panthera pardus (leopard) (Eukaryotes > Animals > Mammals > Carnivora)
Derived from the reference map by orthology, which does not show that the pathway is active here.

[Further reactions]
Hexadecanoic acid <=> Palmitoyl-CoA. ATP + Hexadecanoic acid + CoA <=> AMP + Palmitoyl-CoA + Diphosphate (R01280, EC 6.2.1.3). Catalysed by long-chain-fatty-acid---CoA ligase: ACSL6 (109250899), ACSL1 (109251013), ACSL4 (109253666), ACSL3 (109264992), ACSL5 (109272907); long-chain-fatty-acid---CoA ligase: 109255996, ACSBG2 (109255999), ACSBG1 (109273585).
Ubiquinone + NADH + H+ => Ubiquinol + NAD+. Ubiquinone + NADH + H+ + 4 H+ <=> Ubiquinol + NAD+ + 4 H+ (R11945, EC 7.1.1.2). Catalysed by NADH-ubiquinone oxidoreductase chain 1: ND1 (6262379); NADH-ubiquinone oxidoreductase chain 2: ND2 (6262376); NADH-ubiquinone oxidoreductase chain 3: ND3 (6262373); NADH-ubiquinone oxidoreductase chain 4: ND4 (6262382); NADH-ubiquinone oxidoreductase chain 4L: ND4L (6262378); NADH-ubiquinone oxidoreductase chain 5: ND5 (6262381); NADH-ubiquinone oxidoreductase chain 6: ND6 (6262380); NADH dehydrogenase (ubiquinone) Fe-S protein 1: NDUFS1 (109265174); NADH dehydrogenase (ubiquinone) Fe-S protein 2: NDUFS2 (109257265); NADH dehydrogenase (ubiquinone) Fe-S protein 3: NDUFS3 (109245162); NADH dehydrogenase (ubiquinone) Fe-S protein 7: NDUFS7 (109257694); NADH dehydrogenase (ubiquinone) Fe-S protein 8: NDUFS8 (109246872); NADH dehydrogenase (ubiquinone) flavoprotein 1: NDUFV1 (109246866); NADH dehydrogenase (ubiquinone) flavoprotein 2: NDUFV2 (109248630).
Ubiquinone + Succinate <=> Ubiquinol + Fumarate (R13223, EC 1.3.5.1). Catalysed by succinate dehydrogenase (ubiquinone) flavoprotein subunit: SDHA; succinate dehydrogenase (ubiquinone) iron-sulfur subunit: SDHB.
D-Ribose 5-phosphate <=> 5-Phospho-alpha-D-ribose 1-diphosphate. ATP + D-Ribose 5-phosphate <=> AMP + 5-Phospho-alpha-D-ribose 1-diphosphate (R01049, EC 2.7.6.1). Catalysed by ribose-phosphate pyrophosphokinase: PRPS2 (109248291), PRPS1 (109258681), PRPS1L1 (109263793).
(Glc)3 (GlcNAc)2 (Man)9 (PP-Dol)1 + Protein asparagine <=> Dolichyl diphosphate + (Glc)3 (GlcNAc)2 (Man)9 (Asn)1. Protein asparagine + G00008 <=> Dolichyl diphosphate + G00009 (R05976, EC 2.4.99.18). Catalysed by dolichyl-diphosphooligosaccharide---protein glycosyltransferase subunit 4: OST4 (109267138); dolichyl-diphosphooligosaccharide---protein glycosyltransferase: STT3B (109251360), STT3A (109257412); dolichyl-diphosphooligosaccharide---protein glycosyltransferase subunit 1 (ribophorin I): RPN1 (109256061); dolichyl-diphosphooligosaccharide---protein glycosyltransferase subunit 2 (ribophorin II): RPN2 (109272477); dolichyl-diphosphooligosaccharide---protein glycosyltransferase subunit DAD1/OST2: DAD1 (109255678); dolichyl-diphosphooligosaccharide---protein glycosyltransferase subunit DDOST/WBP1: DDOST (109274249).
ADP + Orthophosphate <=> ATP + H2O. ATP + H2O <=> ADP + Orthophosphate (R00086, EC 3.6.1.15, 3.6.1.5, 3.6.1.-). Catalysed by adenosinetriphosphatase: ENTPD2 (109258790); apyrase: ENTPD3 (109248791), ENTPD8 (109260259), ENTPD1 (109264696); nucleoside-triphosphatase: NTPCR (109248911).
Malonyl-[acyl-carrier protein] + Hexadecanoyl-[acp] <=> 3-Oxostearoyl-[acp]. Hexadecanoyl-[acp] + Malonyl-[acyl-carrier protein] <=> 3-Oxostearoyl-[acp] + Acyl-carrier protein + CO2 (R07762, EC 2.3.1.179, 2.3.1.199). Catalysed by 3-oxoacyl-[acyl-carrier-protein] synthase II: OXSM; elongation of very long chain fatty acids protein 6: ELOVL6 (109248175).
Tetradecanoyl-[acp] <=> Tetradecanoic acid. Tetradecanoyl-[acp] + H2O <=> Acyl-carrier protein + Tetradecanoic acid (R08159, EC 3.1.2.14). Catalysed by fatty acid synthase, animal type: FASN.
Hexadecanoyl-[acp] <=> Hexadecanoic acid. Hexadecanoyl-[acp] + H2O <=> Acyl-carrier protein + Hexadecanoic acid (R01706, EC 2.3.1.85). Catalysed by fatty acid synthase, animal type: FASN.
Hexadecanoic acid <=> Palmitoyl-CoA. Palmitoyl-CoA + H2O <=> CoA + Hexadecanoic acid (R01274, EC 3.1.2.2, 3.1.2.22). Catalysed by palmitoyl-protein thioesterase: PPT1 (109254853), PPT2 (109260524); acyl-coenzyme A thioesterase 7: ACOT7 (109274019).
Palmitoyl-CoA + Retinol <=> CoA + Retinyl palmitate (R02367, EC 2.3.1.76). Catalysed by diacylglycerol O-acyltransferase 1: DGAT1; diacylglycerol O-acyltransferase 2-like protein 4: AWAT2 (109254591).
Links Retinyl palmitate and Hexadecanoic acid + Retinol. Retinyl palmitate + H2O <=> Retinol + Hexadecanoic acid (R02368, EC 3.1.1.-). Catalysed by patatin-like phospholipase domain-containing protein 4: PNPLA4 (109248265).
Retinol <=> Retinal. Retinol + NAD+ <=> Retinal + NADH + H+ (R02124, EC 1.1.1.1, 1.1.1.105). Catalysed by S-(hydroxymethyl)glutathione dehydrogenase / alcohol dehydrogenase: ADH5 (109247164); retinol dehydrogenase / 3alpha-hydroxysteroid dehydrogenase: DHRS9; retinol dehydrogenase 16: RDH16 (109270353); 17beta-estradiol 17-dehydrogenase / all-trans-retinol dehydrogenase (NAD+) / 3alpha(17beta)-hydroxysteroid dehydrogenase (NAD+): HSD17B6; alcohol dehydrogenase 1/7: 109247202; alcohol dehydrogenase 4: ADH4 (109247175); all-trans-retinol dehydrogenase (NAD+): SDR16C5 (109250295); dehydrogenase/reductase SDR family member 7C: DHRS7C (109245875).
Retinal <=> beta-Carotene. beta-Carotene + Oxygen <=> 2 Retinal (R00032, EC 1.13.11.63). Catalysed by beta-carotene 15,15'-dioxygenase: BCO1 (109245649).
Retinal <=> Retinoate. Retinal + NAD+ + H2O <=> Retinoate + NADH + H+ (R02123, EC 1.2.1.36). Catalysed by retinal dehydrogenase: ALDH1A2 (109262922), ALDH1A3 (109273343), ALDH1A1 (109275394).
Retinoate <=> all-trans-4-Hydroxyretinoic acid. Retinoate + [Reduced NADPH---hemoprotein reductase] + Oxygen <=> all-trans-4-Hydroxyretinoic acid + [Oxidized NADPH---hemoprotein reductase] + H2O (R08392, EC 1.14.14.1, 1.14.14.-). Catalysed by cytochrome P450 family 1 subfamily A1: CYP1A1 (109262691); cytochrome P450 family 1 subfamily A2: CYP1A2; cytochrome P450 family 2 subfamily B: CYP2B6 (109261476); cytochrome P450 family 2 subfamily S1: CYP2S1 (109258032); cytochrome P450 family 2 subfamily W1: CYP2W1 (109251103); cytochrome P450 family 26 subfamily A: CYP26A1 (109264664); cytochrome P450 family 26 subfamily B: CYP26B1 (109262761); cytochrome P450 family 26 subfamily C: CYP26C1 (109264665).
Retinal <=> Retinoate. Retinal + Oxygen + H2O <=> Retinoate + Hydrogen peroxide (R02125, EC 1.2.3.1). Catalysed by aldehyde oxidase: 109254456.
Links Retinol and Retinyl ester. Acyl-CoA + Retinol <=> CoA + Retinyl ester (R02366, EC 2.3.1.76). Catalysed by diacylglycerol O-acyltransferase 1: DGAT1; diacylglycerol O-acyltransferase 2-like protein 4: AWAT2.
Links Retinyl ester and 11-cis-Retinol. Retinyl ester + H2O <=> 11-cis-Retinol + Fatty acid (R08388, EC 3.1.1.64). Catalysed by retinoid isomerohydrolase / lutein isomerase: RPE65 (109266700).
11-cis-Retinol <=> 11-cis-Retinyl palmitate. Palmitoyl-CoA + 11-cis-Retinol <=> CoA + 11-cis-Retinyl palmitate (R08381, EC 2.3.1.76). Catalysed by diacylglycerol O-acyltransferase 1: DGAT1.
11-cis-Retinol <=> 11-cis-Retinyl palmitate. Palmitoylphosphatidylcholine + 11-cis-Retinol <=> 11-cis-Retinyl palmitate + 2-Acyl-sn-glycero-3-phosphocholine (R08389, EC 2.3.1.135). Catalysed by phosphatidylcholine-retinol O-acyltransferase: LRAT (109262496).
Retinol <=> Retinal. Retinol + NADP+ <=> Retinal + NADPH + H+ (R08379, EC 1.1.1.300, 1.1.1.-). Catalysed by short-chain dehydrogenase/reductase 3: DHRS3 (109274137); dehydrogenase/reductase SDR family member 4: 109254998; retinol dehydrogenase 8: RDH8 (109254134); retinol dehydrogenase 10: RDH10 (109269348); retinol dehydrogenase 11: RDH11 (109268280); retinol dehydrogenase 12: RDH12 (109268278); retinol dehydrogenase 13: RDH13 (109259903).
Links Retinol and Retinyl ester. Phosphatidylcholine + Retinol <=> 2-Acyl-sn-glycero-3-phosphocholine + Retinyl ester (R08387, EC 2.3.1.135). Catalysed by phosphatidylcholine-retinol O-acyltransferase: LRAT.
CoA <=> Acyl-carrier protein. CoA + Apo-[acyl-carrier protein] <=> Adenosine 3',5'-bisphosphate + Acyl-carrier protein (R01625, EC 2.7.8.-). Catalysed by 4'-phosphopantetheinyl transferase: AASDHPPT (109258465).
Pantetheine 4'-phosphate <=> Dephospho-CoA. Dephospho-CoA + H2O <=> Pantetheine 4'-phosphate + AMP (R03036, EC 3.6.1.9). Catalysed by ectonucleotide pyrophosphatase/phosphodiesterase family member 1/3: ENPP1 (109249929), ENPP3 (109249930).
Acetyl-CoA <=> Malonyl-CoA. Malonyl-CoA <=> Acetyl-CoA + CO2 (R00233, EC 4.1.1.9). Catalysed by malonyl-CoA decarboxylase: MLYCD (109245626).
Malonyl-CoA <=> Very-long-chain 3-oxoacyl-CoA. Very-long-chain acyl-CoA + Malonyl-CoA <=> Very-long-chain 3-oxoacyl-CoA + CO2 + CoA (R10825, EC 2.3.1.199). Catalysed by elongation of very long chain fatty acids protein 6: ELOVL6; elongation of very long chain fatty acids protein 2: ELOVL2 (109249646); elongation of very long chain fatty acids protein 5: ELOVL5 (109271763); elongation of very long chain fatty acids protein 1: ELOVL1 (109254788); elongation of very long chain fatty acids protein 3: ELOVL3 (109272814); elongation of very long chain fatty acids protein 4: ELOVL4 (109263327), 109276187; elongation of very long chain fatty acids protein 7: ELOVL7 (109246364).
Acetoacetyl-CoA <=> Acetoacetate. Succinyl-CoA + Acetoacetate <=> Succinate + Acetoacetyl-CoA (R00410, EC 2.8.3.5). Catalysed by 3-oxoacid CoA-transferase: 109255425, 109255479, OXCT1 (109275857).
Acetoacetyl-CoA <=> Acetoacetate. ATP + Acetoacetate + CoA <=> AMP + Diphosphate + Acetoacetyl-CoA (R01357, EC 6.2.1.16). Catalysed by acetoacetyl-CoA synthetase: AACS (109277779).
Cholesterol <=> Cholesterol sulfate. Cholesterol + Sulfate <=> Cholesterol sulfate + H2O (R08941, EC 3.1.6.2). Catalysed by steryl-sulfatase: STS (109248261).
Cholesterol <=> Cholesterol sulfate. Cholesterol + 3'-Phosphoadenylyl sulfate <=> Cholesterol sulfate + Adenosine 3',5'-bisphosphate (R08977, EC 2.8.2.2). Catalysed by alcohol sulfotransferase: SULT2B1 (109253129).
3alpha,7alpha-Dihydroxy-5beta-cholestane <=> 3alpha,7alpha,12alpha-Trihydroxy-5beta-cholestane. 3alpha,7alpha-Dihydroxy-5beta-cholestane + [Reduced NADPH---hemoprotein reductase] + Oxygen <=> 3alpha,7alpha,12alpha-Trihydroxy-5beta-cholestane + [Oxidized NADPH---hemoprotein reductase] + H2O (R07204, EC 1.14.14.139). Catalysed by sterol 12-alpha-hydroxylase: CYP8B1.
Chenodeoxycholoyl-CoA <=> Chenodeoxycholate. Chenodeoxycholoyl-CoA + AMP + Diphosphate <=> Chenodeoxycholate + CoA + ATP (R08743, EC 6.2.1.7). Catalysed by solute carrier family 27 (fatty acid transporter), member 5: SLC27A5.
Episterol <=> 5,7,24(28)-Ergostatrienol. Episterol + 2 Ferrocytochrome b5 + Oxygen + 2 H+ <=> 5,7,24(28)-Ergostatrienol + 2 Ferricytochrome b5 + 2 H2O (R07505). Catalysed by Delta7-sterol 5-desaturase: SC5D.
24-Methylenecholesterol <=> 24-epi-Campesterol. 24-Methylenecholesterol + NADPH + H+ <=> 24-epi-Campesterol + NADP+ (R11096, EC 1.3.1.-). Catalysed by Delta24-sterol reductase: DHCR24.
beta-Alanine <=> beta-Alanyl-L-lysine. ATP + L-Lysine + beta-Alanine <=> ADP + Orthophosphate + beta-Alanyl-L-lysine (R00910, EC 6.3.2.11). Catalysed by carnosine synthase: CARNS1 (109246848).
beta-Alanine <=> Carnosine. ATP + L-Histidine + beta-Alanine <=> ADP + Orthophosphate + Carnosine (R01164, EC 6.3.2.11). Catalysed by carnosine synthase: CARNS1.
Carnosine <=> beta-Alanyl-N(pi)-methyl-L-histidine. S-Adenosyl-L-methionine + Carnosine <=> S-Adenosyl-L-homocysteine + beta-Alanyl-N(pi)-methyl-L-histidine (R02144, EC 2.1.1.22). Catalysed by carnosine N-methyltransferase: CARNMT1 (109275380).
beta-Alanine <=> Carnosine. Carnosine + H2O <=> beta-Alanine + L-Histidine (R01166, EC 3.4.13.18, 3.4.13.20). Catalysed by beta-Ala-His dipeptidase: CNDP1 (109251775); cytosolic nonspecific dipeptidase: CNDP2 (109251777).
beta-Alanine + N(pi)-Methyl-L-histidine <=> beta-Alanyl-N(pi)-methyl-L-histidine. ATP + N(pi)-Methyl-L-histidine + beta-Alanine <=> ADP + Orthophosphate + beta-Alanyl-N(pi)-methyl-L-histidine (R03286, EC 6.3.2.11). Catalysed by carnosine synthase: CARNS1.
beta-Alanine + N(pi)-Methyl-L-histidine <=> beta-Alanyl-N(pi)-methyl-L-histidine. beta-Alanyl-N(pi)-methyl-L-histidine + H2O <=> beta-Alanine + N(pi)-Methyl-L-histidine (R03288, EC 3.4.13.20). Catalysed by beta-Ala-His dipeptidase: CNDP1.
3-Oxopropanoate <=> beta-Alanine. beta-Alanine + 2-Oxoglutarate <=> 3-Oxopropanoate + L-Glutamate (R00908, EC 2.6.1.19). Catalysed by 4-aminobutyrate aminotransferase / (S)-3-amino-2-methylpropionate transaminase: ABAT.
Propanoyl-CoA <=> (S)-Methylmalonyl-CoA. (S)-Methylmalonyl-CoA <=> Propanoyl-CoA + CO2 (R00923, EC 4.1.1.-). Catalysed by ethylmalonyl-CoA/methylmalonyl-CoA decarboxylase: ECHDC1 (109248516).
Methylmalonate <=> (R)-Methylmalonyl-CoA. Methylmalonate + CoA + ATP <=> (R)-Methylmalonyl-CoA + AMP + Diphosphate (R03383, EC 6.2.1.-). Catalysed by malonyl-CoA/methylmalonyl-CoA synthetase: ACSF3 (109245531).
Propanoyl-CoA <=> 2-Methylacetoacetyl-CoA. Propanoyl-CoA + Acetyl-CoA <=> CoA + 2-Methylacetoacetyl-CoA (R00927, EC 2.3.1.16). Catalysed by acetyl-CoA acyltransferase 2: ACAA2; acetyl-CoA acyltransferase: HADHB; acetyl-CoA acyltransferase 1: ACAA1.
Propanoyl-CoA <=> Enzyme N6-(S-propyldihydrolipoyl)lysine. Propanoyl-CoA + Enzyme N6-(dihydrolipoyl)lysine <=> CoA + Enzyme N6-(S-propyldihydrolipoyl)lysine (R10998, EC 2.3.1.168). Catalysed by 2-oxoisovalerate dehydrogenase E2 component (dihydrolipoyl transacylase): DBT.
2,5-Dichloro-4-oxohex-2-enedioate <=> 2,5-Dichloro-carboxymethylenebut-2-en-4-olide. 2,5-Dichloro-carboxymethylenebut-2-en-4-olide + H2O <=> 2,5-Dichloro-4-oxohex-2-enedioate (R06835, EC 3.1.1.45). Catalysed by carboxymethylenebutenolidase: CMBL (109267814).
L-Glutamate <=> L-Glutamine. L-Glutamine + H2O <=> L-Glutamate + Ammonia (R00256, EC 3.5.1.2, 6.3.5.5). Catalysed by glutaminase: GLS2 (109270340), GLS (109274678); carbamoyl-phosphate synthase / aspartate carbamoyltransferase / dihydroorotase: CAD.
2-Oxoglutaramate <=> 2-Oxoglutarate. 2-Oxoglutaramate + H2O <=> 2-Oxoglutarate + Ammonia (R00269, EC 3.5.1.3). Catalysed by omega-amidase: NIT2 (109266312).
L-Glutamate <=> (S)-1-Pyrroline-5-carboxylate. (S)-1-Pyrroline-5-carboxylate + NAD+ + 2 H2O <=> L-Glutamate + NADH + H+ (R00707, EC 1.2.1.88). Catalysed by 1-pyrroline-5-carboxylate dehydrogenase: ALDH4A1.
2-Oxoglutarate <=> L-Glutamate. L-Glutamate + NAD+ + H2O <=> 2-Oxoglutarate + Ammonia + NADH + H+ (R00243, EC 1.4.1.3). Catalysed by glutamate dehydrogenase (NAD(P)+): GLUD1.
Glycine + 2-Oxoglutarate <=> Glyoxylate + L-Glutamate. Glycine + H2O + Oxygen <=> Glyoxylate + Ammonia + Hydrogen peroxide (R00366, EC 1.4.3.3). Catalysed by D-amino-acid oxidase: DAO (109277485).
Glyoxylate <=> Glycolate. Glycolate + NADP+ <=> Glyoxylate + NADPH + H+ (R00465, EC 1.1.1.79). Catalysed by glyoxylate/hydroxypyruvate reductase: GRHPR.
Glyoxylate <=> (4R)-4-Hydroxy-2-oxoglutarate. (4R)-4-Hydroxy-2-oxoglutarate <=> Pyruvate + Glyoxylate (R00471, EC 4.1.3.16). Catalysed by 4-hydroxy-2-oxoglutarate aldolase: HOGA1 (109272717).
(4R)-4-Hydroxy-2-oxoglutarate <=> L-erythro-4-Hydroxyglutamate. L-erythro-4-Hydroxyglutamate + 2-Oxoglutarate <=> (4R)-4-Hydroxy-2-oxoglutarate + L-Glutamate (R05052, EC 2.6.1.1). Catalysed by aspartate aminotransferase, cytoplasmic: GOT1L1, GOT1; aspartate aminotransferase, mitochondrial: GOT2.
L-erythro-4-Hydroxyglutamate <=> L-1-Pyrroline-3-hydroxy-5-carboxylate. L-1-Pyrroline-3-hydroxy-5-carboxylate + NAD+ + 2 H2O <=> L-erythro-4-Hydroxyglutamate + NADH + H+ (R04444, EC 1.2.1.88). Catalysed by 1-pyrroline-5-carboxylate dehydrogenase: ALDH4A1.
L-erythro-4-Hydroxyglutamate <=> L-1-Pyrroline-3-hydroxy-5-carboxylate. L-1-Pyrroline-3-hydroxy-5-carboxylate + NADP+ + 2 H2O <=> L-erythro-4-Hydroxyglutamate + NADPH + H+ (R04445, EC 1.2.1.88). Catalysed by 1-pyrroline-5-carboxylate dehydrogenase: ALDH4A1.
L-erythro-4-Hydroxyglutamate <=> L-4-Hydroxyglutamate semialdehyde. L-erythro-4-Hydroxyglutamate + NADH + H+ <=> L-4-Hydroxyglutamate semialdehyde + NAD+ + H2O (R05051, EC 1.2.1.88). Catalysed by 1-pyrroline-5-carboxylate dehydrogenase: ALDH4A1.
L-Serine + Glyoxylate <=> Glycine + Hydroxypyruvate. L-Serine + Pyruvate <=> Hydroxypyruvate + L-Alanine (R00585, EC 2.6.1.51). Catalysed by alanine-glyoxylate transaminase / serine-glyoxylate transaminase / serine-pyruvate transaminase: AGXT.
Pyridoxine <=> Pyridoxine phosphate. ATP + Pyridoxine <=> ADP + Pyridoxine phosphate (R01909, EC 2.7.1.35). Catalysed by pyridoxine kinase: PDXK (109256912).
Pyridoxine <=> Pyridoxine phosphate. Pyridoxine + Orthophosphate <=> Pyridoxine phosphate + H2O (R01911, EC 3.1.3.74). Catalysed by pyridoxal phosphatase: PDXP (109265541).
Hydroxypyruvate <=> 2-Hydroxy-3-oxopropanoate (R01394, EC 5.3.1.22). Catalysed by hydroxypyruvate isomerase: HYI (109254789).
Glycine <=> L-2-Amino-3-oxobutanoic acid. Acetyl-CoA + Glycine <=> CoA + L-2-Amino-3-oxobutanoic acid (R00371, EC 2.3.1.29). Catalysed by glycine C-acetyltransferase: GCAT (109265549).
Glycine <=> L-Threonine. L-Threonine <=> Glycine + Acetaldehyde (R00751, EC 4.1.2.48). Catalysed by threonine aldolase: 109276857.
L-Threonine <=> L-2-Amino-3-oxobutanoic acid. L-Threonine + NAD+ <=> L-2-Amino-3-oxobutanoic acid + NADH + H+ (R01465, EC 1.1.1.103). Catalysed by threonine 3-dehydrogenase: 109262385.
L-Aspartate <=> N-Acetyl-L-aspartate. Acetyl-CoA + L-Aspartate <=> CoA + N-Acetyl-L-aspartate (R00487, EC 2.3.1.17). Catalysed by aspartate N-acetyltransferase: ASPNAT (109269771).
L-Aspartate <=> N-Acetyl-L-aspartate. N-Acetyl-L-aspartate + H2O <=> Acetate + L-Aspartate (R00488, EC 3.5.1.15). Catalysed by aspartoacylase: ASPA (109255112).
D-Aspartate <=> Oxaloacetate. D-Aspartate + H2O + Oxygen <=> Oxaloacetate + Ammonia + Hydrogen peroxide (R00359, EC 1.4.3.1). Catalysed by D-aspartate oxidase: DDO (109263538).
Acetate <=> Acetyl-CoA. Acetyl-CoA + H2O <=> CoA + Acetate (R00227, EC 3.1.2.1). Catalysed by acetyl-CoA hydrolase: ACOT12 (109274913).
Acetate <=> Acetyl adenylate. ATP + Acetate <=> Diphosphate + Acetyl adenylate (R00316, EC 6.2.1.1). Catalysed by acetyl-CoA synthetase: ACSS1, ACSS2.
Acetyl adenylate <=> Acetyl-CoA. Acetyl adenylate + CoA <=> AMP + Acetyl-CoA (R00236, EC 6.2.1.1). Catalysed by acetyl-CoA synthetase: ACSS1, ACSS2.
Acetaldehyde <=> Acetate. Acetaldehyde + NAD+ + H2O <=> Acetate + NADH + H+ (R00710, EC 1.2.1.3). Catalysed by aldehyde dehydrogenase (NAD+): ALDH3A2, ALDH16A1, ALDH1B1, ALDH2; aldehyde dehydrogenase family 9 member A1: 109276686, ALDH9A1; aldehyde dehydrogenase family 7 member A1: ALDH7A1.
Acetaldehyde <=> Acetate. Acetaldehyde + NADP+ + H2O <=> Acetate + NADPH + H+ (R00711, EC 1.2.1.5). Catalysed by aldehyde dehydrogenase (NAD(P)+): ALDH3A1, ALDH3B2, ALDH3B1.
Pyruvate <=> (R)-Lactate. (R)-Lactate + 2 Ferricytochrome c <=> Pyruvate + 2 Ferrocytochrome c + 2 H+ (R00197, EC 1.1.2.4). Catalysed by D-lactate dehydrogenase (cytochrome): LDHD (109245700).
Acetyl phosphate <=> Acetate. Acetyl phosphate + H2O <=> Acetate + Orthophosphate (R00317, EC 3.6.1.7). Catalysed by acylphosphatase: ACYP2 (109250374), ACYP1 (109253850).
Pyruvate <=> Acetyl-CoA. Pyruvate + CoA + NAD+ <=> Acetyl-CoA + CO2 + NADH + H+ (R00209, EC 1.2.1.104). Catalysed by pyruvate dehydrogenase E1 component subunit alpha: PDHA1 (109256394), PDHA2 (109275622); pyruvate dehydrogenase E1 component subunit beta: PDHB (109279084); dihydrolipoyl dehydrogenase: DLD; pyruvate dehydrogenase E2 component (dihydrolipoyllysine-residue acetyltransferase): DLAT (109278649).
Pyruvate <=> (S)-Lactate. (S)-Lactate + NAD+ <=> Pyruvate + NADH + H+ (R00703, EC 1.1.1.27). Catalysed by L-lactate dehydrogenase: LDHAL6B (109245354), LDHB (109268724), LDHA (109271220), LDHC (109271223), 109274744.
Pyruvate <=> L-Cysteine. L-Cysteine + H2O <=> Hydrogen sulfide + Pyruvate + Ammonia (R00782, EC 4.4.1.1, 4.4.1.13). Catalysed by kynurenine---oxoglutarate transaminase / cysteine-S-conjugate beta-lyase / glutamine---phenylpyruvate transaminase: KYAT3, KYAT1; cystathionine gamma-lyase: CTH.
L-Cystine <=> Thiocysteine. L-Cystine + H2O <=> Pyruvate + Ammonia + Thiocysteine (R02408, EC 4.4.1.1, 4.4.1.13). Catalysed by kynurenine---oxoglutarate transaminase / cysteine-S-conjugate beta-lyase / glutamine---phenylpyruvate transaminase: KYAT3, KYAT1; cystathionine gamma-lyase: CTH.
L-Cysteate <=> 3-Sulfopyruvate. L-Cysteate + 2-Oxoglutarate <=> 3-Sulfopyruvate + L-Glutamate (R02433, EC 2.6.1.1). Catalysed by aspartate aminotransferase, cytoplasmic: GOT1L1, GOT1; aspartate aminotransferase, mitochondrial: GOT2.
Pyruvate <=> Mercaptopyruvate. Mercaptopyruvate + Thioredoxin <=> Hydrogen sulfide + Pyruvate + Thioredoxin disulfide (R03105, EC 2.8.1.2). Catalysed by thiosulfate/3-mercaptopyruvate sulfurtransferase: TST (109265522), MPST (109265523).
Mercaptopyruvate <=> L-Cysteine. L-Cysteine + 2-Oxoglutarate <=> Mercaptopyruvate + L-Glutamate (R00895, EC 2.6.1.3). Catalysed by cysteine transaminase: CISD1 (109258870).
3-Sulfinylpyruvate <=> 3-Sulfino-L-alanine. 3-Sulfino-L-alanine + 2-Oxoglutarate <=> 3-Sulfinylpyruvate + L-Glutamate (R02619, EC 2.6.1.1). Catalysed by aspartate aminotransferase, cytoplasmic: GOT1L1, GOT1; aspartate aminotransferase, mitochondrial: GOT2.
3-Sulfino-L-alanine <=> L-Cysteine. L-Cysteine + Oxygen <=> 3-Sulfino-L-alanine (R00893, EC 1.13.11.20). Catalysed by cysteine dioxygenase: CDO1 (109278920).
L-Cysteine + [Enzyme]-cysteine <=> [Enzyme]-S-sulfanylcysteine. [Enzyme]-cysteine + L-Cysteine <=> [Enzyme]-S-sulfanylcysteine + L-Alanine (R07460, EC 2.8.1.7). Catalysed by cysteine desulfurase: NFS1 (109272505).
3-Sulfino-L-alanine <=> Hypotaurine. 3-Sulfino-L-alanine <=> Hypotaurine + CO2 (R02466, EC 4.1.1.15, 4.1.1.29). Catalysed by glutamate decarboxylase: GAD2, GAD1, 109275589; sulfinoalanine decarboxylase / aspartate 1-decarboxylase: CSAD, GADL1.
Taurine <=> L-Cysteate. L-Cysteate <=> Taurine + CO2 (R01682, EC 4.1.1.15, 4.1.1.29). Catalysed by glutamate decarboxylase: GAD2, GAD1, 109275589; sulfinoalanine decarboxylase / aspartate 1-decarboxylase: CSAD, GADL1.
Hypotaurine <=> Taurine. Hypotaurine + NADPH + H+ + Oxygen <=> Taurine + NADP+ + H2O (R12959, EC 1.8.1.-). Catalysed by dimethylaniline monooxygenase (N-oxide forming) / hypotaurine monooxygenase: FMO3 (109252277), 109252287, FMO2 (109252299), FMO1 (109252311), FMO4 (109252323), FMO5 (109259141).
Mercaptopyruvate <=> L-Cysteine. L-Cysteine + 2-Oxoglutarate <=> Mercaptopyruvate + Glutamate (R00896, EC 2.6.1.1). Catalysed by aspartate aminotransferase, cytoplasmic: GOT1L1, GOT1; aspartate aminotransferase, mitochondrial: GOT2.
Phosphoenolpyruvate <=> Pyruvate. Nucleoside triphosphate + Pyruvate <=> NDP + Phosphoenolpyruvate (R02320, EC 2.7.1.40). Catalysed by pyruvate kinase isozymes R/L: PKLR.
Oxaloacetate <=> L-Aspartate. L-Aspartate + H2O + Oxygen <=> Oxaloacetate + Ammonia + Hydrogen peroxide (R00357, EC 1.4.3.2). Catalysed by L-amino-acid oxidase: IL4I1, 109254834.
2-Oxoglutarate <=> Succinyl-CoA. 2-Oxoglutarate + CoA + NAD+ <=> Succinyl-CoA + CO2 + NADH + H+ (R08549, EC 1.2.1.105). Catalysed by 2-oxoglutarate dehydrogenase E1 component: OGDHL, OGDH; dihydrolipoyl dehydrogenase: DLD; 2-oxoglutarate dehydrogenase E2 component (dihydrolipoamide succinyltransferase): DLST.
D-Glutamate <=> D-Glutamine. D-Glutamine + H2O <=> D-Glutamate + Ammonia (R01579, EC 3.5.1.2). Catalysed by glutaminase: GLS2, GLS.
D-Glutamate <=> 5-Oxo-D-proline. D-Glutamate <=> 5-Oxo-D-proline + H2O (R01583, EC 4.2.1.48). Catalysed by D-glutamate cyclase: DGLUCY (109274456).
trans,trans-Farnesyl diphosphate <=> Squalene. 2 trans,trans-Farnesyl diphosphate + NADPH + H+ <=> Squalene + 2 Diphosphate + NADP+ (R06223, EC 2.5.1.21). Catalysed by farnesyl-diphosphate farnesyltransferase: FDFT1.
Lanosterol <=> 4,4-Dimethyl-5alpha-cholesta-8,14,24-trien-3beta-ol. Lanosterol + 6 Reduced ferredoxin + 6 H+ + 3 Oxygen <=> 4,4-Dimethyl-5alpha-cholesta-8,14,24-trien-3beta-ol + Formate + 6 Oxidized ferredoxin + 4 H2O (R12323, EC 1.14.15.36). Catalysed by sterol 14alpha-demethylase: CYP51A1.
Zymosterol <=> 5alpha-Cholesta-7,24-dien-3beta-ol (R04804, EC 5.3.3.5). Catalysed by cholestenol Delta-isomerase: EBP.
Desmosterol <=> Cholesterol. Cholesterol + NADP+ <=> Desmosterol + H+ + NADPH (R01457, EC 1.3.1.72). Catalysed by Delta24-sterol reductase: DHCR24.
7-Dehydrodesmosterol <=> 7-Dehydrocholesterol. 7-Dehydrodesmosterol + NADPH + H+ <=> 7-Dehydrocholesterol + NADP+ (R07507, EC 1.3.1.72). Catalysed by Delta24-sterol reductase: DHCR24.
Lathosterol <=> 5alpha-Cholesta-7,24-dien-3beta-ol. Lathosterol + NADP+ <=> 5alpha-Cholesta-7,24-dien-3beta-ol + NADPH + H+ (R05703, EC 1.3.1.72). Catalysed by Delta24-sterol reductase: DHCR24.
2-Methylpropanoyl-CoA <=> 2-Methylprop-2-enoyl-CoA. 2-Methylpropanoyl-CoA + Acceptor <=> 2-Methylprop-2-enoyl-CoA + Reduced acceptor (R02661, EC 1.3.8.1, 1.3.8.5, 1.3.8.7, 1.3.99.-). Catalysed by butyryl-CoA dehydrogenase: ACADS; acyl-CoA dehydrogenase: ACADM; short-chain 2-methylacyl-CoA dehydrogenase: ACADSB; isobutyryl-CoA dehydrogenase: ACAD8 (109250405).
2-Methylprop-2-enoyl-CoA <=> (S)-3-Hydroxyisobutyryl-CoA. 2-Methylprop-2-enoyl-CoA + H2O <=> (S)-3-Hydroxyisobutyryl-CoA (R04224, EC 4.2.1.17). Catalysed by enoyl-CoA hydratase: ECHS1; enoyl-CoA hydratase / 3-hydroxyacyl-CoA dehydrogenase / 3,2-trans-enoyl-CoA isomerase: EHHADH; enoyl-CoA hydratase / long-chain 3-hydroxyacyl-CoA dehydrogenase: HADHA.
(S)-3-Hydroxyisobutyryl-CoA <=> (S)-3-Hydroxyisobutyrate. (S)-3-Hydroxyisobutyryl-CoA + H2O <=> CoA + (S)-3-Hydroxyisobutyrate (R05064, EC 3.1.2.4). Catalysed by 3-hydroxyisobutyryl-CoA hydrolase: HIBCH.
(S)-3-Hydroxyisobutyrate <=> (S)-Methylmalonate semialdehyde. (S)-3-Hydroxyisobutyrate + NAD+ <=> (S)-Methylmalonate semialdehyde + NADH + H+ (R05066, EC 1.1.1.31). Catalysed by 3-hydroxyisobutyrate dehydrogenase: HIBADH (109263886).
(S)-Methylmalonate semialdehyde <=> Propanoyl-CoA. (S)-Methylmalonate semialdehyde + CoA + NAD+ <=> Propanoyl-CoA + CO2 + NADH + H+ (R00935, EC 1.2.1.27). Catalysed by malonate-semialdehyde dehydrogenase (acetylating) / methylmalonate-semialdehyde dehydrogenase: ALDH6A1.
(S)-Methylmalonate semialdehyde <=> Methylmalonate. (S)-Methylmalonate semialdehyde + NAD+ + H2O <=> Methylmalonate + NADH + H+ (R03869, EC 1.2.1.3). Catalysed by aldehyde dehydrogenase (NAD+): ALDH3A2, ALDH16A1, ALDH1B1, ALDH2; aldehyde dehydrogenase family 9 member A1: 109276686, ALDH9A1; aldehyde dehydrogenase family 7 member A1: ALDH7A1.
(S)-Methylmalonate semialdehyde <=> Methylmalonate. Methylmalonate + Hydrogen peroxide <=> (S)-Methylmalonate semialdehyde + Oxygen + H2O (R03871, EC 1.2.3.1). Catalysed by aldehyde oxidase: 109254456.
